A KEGG organism pathway
Organism: Lactobacillus acidophilus NCFM (Prokaryotes > Bacteria > Bacilli > Lactobacillus)
The steps and any description are KEGG's general ones. This genome's genes are matched to them by orthology.

Genes
- secY (LBA0311): protein translocase [K03076]
- secE (LBA0357): putative protein translocase [K03073]
- LBA0448: hypothetical protein [K03075]
- LBA0412: protein translocase [K03210]
- LBA1523: putative family protein [K03217]
- LBA1977: stage III sporulation protein J [K03217]
- secA (LBA0673): preprotein translocase [K03070; EC 7.4.2.8]
- LBA1290: signal recognition protein Ffh [K03106; EC 3.6.5.4]
- ftsY (LBA1295): cell division protein [K03110]
- LBA1909: signal peptidase I [K03100; EC 3.4.21.89]
- lspA (LBA1152): lipoprotein signal peptidase A [K03101; EC 3.4.23.36]

This pathway is Protein export - Lactobacillus acidophilus NCFM.
KEGG pathway lac03060
Class: Genetic Information Processing > Folding, sorting and degradation
